YK0001 (franciscozorrilla/melanie_screen_GEMs): Reactions with no subsystem
Organism: an organism or community that the file does not name
18 reactions and 13 genes.

- Acetaldehyde + H+ + Nicotinamide adenine dinucleotide phosphate - reduced => Ethanol + Nicotinamide adenine dinucleotide phosphate in the cytosol. Alcohol dehydrogenase (ethanol, NADP) (EC 1.1.1.71), encoded by NZ_CP059048_1_642.
- Arsenate + Reduced thioredoxin => Arsenite + H2O + Oxidized thioredoxin in the cytosol. Arsenate reductase (thioredoxin) (EC 1.20.4.4), encoded by NZ_CP059048_1_1364.
- L-Glutamate + Mercaptopyruvate => 2-Oxoglutarate + L-Cysteine in the cytosol. Cysteine transaminase irreversible (EC 2.6.1.3), encoded by NZ_CP059048_1_2082.
- 2 Reduced glutathione + S-Sulfo-L-cysteine <=> L-Cysteine + Oxidized glutathione + H+ + Sulfite in the cytosol. SCYSSL, no gene assigned.
- L-Cysteine + O-Succinyl-L-homoserine => H+ + Succinate + L Cystathionine in the cytosol. O succinylhomoserine lyase  L cysteine, encoded by NZ_CP059048_1_1946.
- H2O + L Cystathionine => 2-Oxobutanoate + L-Cysteine + Ammonium in the cytosol. Cystathionine g lyase, encoded by NZ_CP059048_1_703.
- 0.000215957 10-Formyltetrahydrofolate + 0.497466 L-Alanine + 0.000215957 S-Adenosyl-L-methionine + 0.286451 L-Arginine + 0.233442 L-Asparagine + 0.233442 L-Aspartate + 52.4155 ATP + 0.00504062 Calcium + 0.00504062 Chloride + 0.000557809 Coenzyme A + 9.68419e-05 Co2+ + 0.129292 CTP + 0.000686609 Cu2+ + 0.0886878 L-Cysteine + 0.0253397 DATP + 0.0261638 DCTP + 0.0261638 DGTP + 0.0253397 DTTP + 0.000215957 Flavin adenine dinucleotide oxidized + 0.00650293 Fe2+ + 0.00756142 Fe3+ + 0.254849 L-Glutamine + 0.254849 L-Glutamate + 0.59329 Glycine + 0.208303 GTP + 47.0666 H2O + 0.0917461 L-Histidine + 0.281354 L-Isoleucine + 0.189029 Potassium + 0.436303 L-Leucine + 0.332324 L-Lysine + 0.148832 L-Methionine + 0.00840103 Magnesium + 0.000215957 5,10-Methylenetetrahydrofolate + 0.000669178 Mn2+ + 9.68419e-05 Menaquinol 8 + 0.00177318 Nicotinamide adenine dinucleotide + 0.000432883 Nicotinamide adenine dinucleotide phosphate + 0.179414 L-Phenylalanine + 0.214074 L-Proline + 0.000215957 Pyridoxal 5'-phosphate + 0.000215957 Riboflavin + 0.208977 L-Serine + 0.004201 Sulfate + 0.000215957 5,6,7,8-Tetrahydrofolate + 0.000215957 Thiamine diphosphate + 0.245675 L-Threonine + 0.0550478 L-Tryptophan + 0.133541 L-Tyrosine + 0.0968419 Undecaprenyl-diphospho-N-acetylmuramoyl-(N-acetylglucosamine)-L-ala-D-glu-meso-2,6-diaminopimeloyl-D-ala-D-ala + 0.139553 UTP + 0.409798 L-Valine + 0.000330231 Zinc => 52.2462 ADP + 52.2462 H+ + 52.242 Phosphate + 0.749462 Diphosphate in the cytosol. Biomass reaction, no gene assigned.
- ATP + 0.02 1,2-Daicylglycerol (Saureus) => ADP + H+ + 0.02 Phosphatidate (Saureus) in the cytosol. Diacylglycerol kinase, encoded by NZ_CP059048_1_987.
- H+ + Nicotinamide adenine dinucleotide phosphate - reduced + Flavodoxin (oxidized) - obsolete => Nicotinamide adenine dinucleotide phosphate + Flavodoxin (reduced) - obsolete in the cytosol. Flavodoxin reductase (NADPH) (EC 1.19.1.1, 1.19.1.), no gene assigned.
- Glutaredoxin (oxidized) + 2 Reduced glutathione => Glutaredoxin (reduced) + Oxidized glutathione in the cytosol. Glutaredoxin reductase (EC 1.8.4.2), no gene assigned.
- Oxidized glutathione + 2 H2O <=> 2 Reduced glutathione + Hydrogen peroxide in the extracellular space. Glutathione peroxidase, encoded by NZ_CP059048_1_1353.
- 5-Formamido-1-(5-phospho-D-ribosyl)imidazole-4-carboxamide => H2O + IMP in the cytosol. IMP cyclohydrolase (EC 3.5.4.10), encoded by NZ_CP059048_1_1454.
- (S)-2-Acetolactate + H+ + Nicotinamide adenine dinucleotide phosphate - reduced => (R)-2,3-Dihydroxy-3-methylbutanoate + Nicotinamide adenine dinucleotide phosphate in the cytosol. Acetohydroxy acid isomeroreductase (EC 1.1.1.86), encoded by NZ_CP059048_1_1155.
- Nicotinate D-ribonucleotide + Diphosphate <=> H+ + Nicotinate + 5-Phospho-alpha-D-ribose 1-diphosphate in the cytosol. Nicotinate phosphoribosyltransferase, encoded by NZ_CP059048_1_1001.
- Coenzyme A + Pyruvate + Ferredoxin (oxidized form 4:2) <=> Acetyl-CoA + CO2 + H+ + Ferredoxin (reduced form 4:2) in the cytosol. Pyruvate synthase, encoded by NZ_CP059048_1_376.
- Acetoacetyl-CoA + Acetyl-CoA + H2O => Coenzyme A + H+ + Hydroxymethylglutaryl CoA C27H39N7O20P3S in the cytosol. Hydroxymethylglutaryl CoA synthase (ir) (EC 2.3.3.10), encoded by NZ_CP059048_1_1513.
- 2 H+ + 2 Nicotinamide adenine dinucleotide phosphate - reduced + Hydroxymethylglutaryl CoA C27H39N7O20P3S => Coenzyme A + 2 Nicotinamide adenine dinucleotide phosphate + R Mevalonate in the cytosol. Hydroxymethylglutaryl CoA reductase (ir) (EC 1.1.1.34), encoded by NZ_CP059048_1_1511.
- L-Glutamate + N-Succinyl-2-L-amino-6-oxoheptanedioate => 2-Oxoglutarate + N-Succinyl-LL-2,6-diaminoheptanedioate in the cytosol. Succinyldiaminopimelate transaminase (EC 2.6.1.17), no gene assigned.

Genes: NZ_CP059048_1_642, NZ_CP059048_1_1364, NZ_CP059048_1_2082, NZ_CP059048_1_703, NZ_CP059048_1_987, NZ_CP059048_1_1353, NZ_CP059048_1_1511, NZ_CP059048_1_1513, NZ_CP059048_1_1454, NZ_CP059048_1_1155, NZ_CP059048_1_1001, NZ_CP059048_1_376, NZ_CP059048_1_1946